One subsystem of SRR9220585.asm1 (Gibbons-Lab/2021_microbiome_course_data), a genome-scale metabolic model of an organism or community that the file does not name: 19 reactions and 12 genes.
The model file names no subsystems; reactions are grouped by the subsystem or pathway that their identifiers have in BiGG, VMH, KEGG or MetaCyc, so a group may be only a fragment of its pathway.

1. Ampicilin  transport out via proton antiport TtgABC system  cytoplasmexternal
   Ampicillin [cytosol] + H+ [periplasm] => Ampicillin [extracellular space] + H+ [cytosol]
   Genes: (k141_1230_11 and k141_1990_52 and k141_1990_53) or (k141_1792_180 and k141_1792_181 and k141_1792_182)

2. Ampicilin  transport out via proton antiport TtgABC system  periplasmexternal
   Ampicillin [periplasm] + H+ [periplasm] => Ampicillin [extracellular space] + H+ [cytosol]
   Genes: (k141_1230_11 and k141_1990_52 and k141_1990_53) or (k141_1792_180 and k141_1792_181 and k141_1792_182)

3. Chloramphenicol extrusion
   Chloramphenicol [cytosol] + H+ [periplasm] => Chloramphenicol [extracellular space] + H+ [cytosol]
   Genes: (k141_1230_11 and k141_1990_52 and k141_1990_53) or (k141_1792_180 and k141_1792_181 and k141_1792_182)

4. Chloramphenicol extrusion via ABC system
   ATP [cytosol] + Chloramphenicol [cytosol] + H2O [cytosol] => ADP [cytosol] + Chloramphenicol [extracellular space] + H+ [cytosol] + Phosphate [cytosol]
   Genes: k141_1157_2

5. Formaldehyde extrusion pump
   Formaldehyde [cytosol] + H+ [periplasm] => Formaldehyde [extracellular space] + H+ [cytosol]
   Genes: k141_441_131 and k141_441_133 and k141_637_6

6. Formaldehyde extrusion  pp
   Formaldehyde [cytosol] + H+ [periplasm] => Formaldehyde [periplasm] + H+ [cytosol]
   Genes: k141_2087_121

7. Indole 3 acetic acid export  periplasm
   H+ [periplasm] + Indole 3 acetate [cytosol] => H+ [cytosol] + Indole 3 acetate [periplasm]

8. Indole transport out via proton antiport  cytosolexternal
   H+ [periplasm] + Indole [cytosol] => H+ [cytosol] + Indole [extracellular space]
   Genes: (k141_1230_11 and k141_1990_52 and k141_1990_53) or (k141_1792_180 and k141_1792_181 and k141_1792_182)

9. Indole transport out via proton antiport  periplasmexternal
   H+ [periplasm] + Indole [periplasm] => H+ [cytosol] + Indole [extracellular space]
   Genes: (k141_1230_11 and k141_1990_52 and k141_1990_53) or (k141_1792_180 and k141_1792_181 and k141_1792_182)

10. M xylene  transport out via proton antiport  cytosolexternal
   H+ [periplasm] + M-Xylene [cytosol] => H+ [cytosol] + M-Xylene [extracellular space]
   Genes: (k141_1230_11 and k141_1990_52 and k141_1990_53) or (k141_1792_180 and k141_1792_181 and k141_1792_182)

11. M xylene transport out via proton antiport  periplasmexternal
   H+ [periplasm] + M-Xylene [periplasm] => H+ [cytosol] + M-Xylene [extracellular space]
   Genes: (k141_1230_11 and k141_1990_52 and k141_1990_53) or (k141_1792_180 and k141_1792_181 and k141_1792_182)

12. Phenylethanol extrusiont via ABC system
   ATP [cytosol] + H2O [cytosol] + Phenylethyl alcohol [cytosol] => ADP [cytosol] + H+ [cytosol] + Phenylethyl alcohol [extracellular space] + Phosphate [cytosol]
   Genes: k141_1157_2

13. P xylene  transport out via proton antiport  cytosolexternal
   H+ [periplasm] + P-methyltoluene [cytosol] => H+ [cytosol] + P-methyltoluene [extracellular space]
   Genes: (k141_1230_11 and k141_1990_52 and k141_1990_53) or (k141_1792_180 and k141_1792_181 and k141_1792_182)

14. P xylene transport out via proton antiport  periplasmexternal
   H+ [periplasm] + P-methyltoluene [periplasm] => H+ [cytosol] + P-methyltoluene [extracellular space]
   Genes: (k141_1230_11 and k141_1990_52 and k141_1990_53) or (k141_1792_180 and k141_1792_181 and k141_1792_182)

15. Toluene  transport out via proton antiport  cytosolexternal
   H+ [periplasm] + Toluene [cytosol] => H+ [cytosol] + Toluene [extracellular space]
   Genes: (k141_1230_11 and k141_1990_52 and k141_1990_53) or (k141_1792_180 and k141_1792_181 and k141_1792_182)

16. Toluene  transport out via proton antiport  cytosolperiplasm
   H+ [periplasm] + Toluene [cytosol] => H+ [cytosol] + Toluene [periplasm]
   Genes: k141_744_10

17. Toluene transport out via proton antiport  periplasmexternal
   H+ [periplasm] + Toluene [periplasm] => H+ [cytosol] + Toluene [extracellular space]
   Genes: (k141_1230_11 and k141_1990_52 and k141_1990_53) or (k141_1792_180 and k141_1792_181 and k141_1792_182)

18. Tetracycline transport via TtgABC  system
   H+ [periplasm] + Tetracycline [cytosol] => H+ [cytosol] + Tetracycline [extracellular space]
   Genes: (k141_1230_11 and k141_1990_52 and k141_1990_53) or (k141_1792_180 and k141_1792_181 and k141_1792_182)

19. Tetracycline Efflux  MSF
   H+ [periplasm] + Tetracycline [cytosol] => H+ [cytosol] + Tetracycline [periplasm]
   Genes: k141_744_10

Subsystem: Transport, solvent extrusion